modelPP_EST (edkerk/pcSecYeastSpecies): Reactions with no subsystem (part 3 of 129)
Organism: Komagataella phaffii GS115
18090 reactions and 849 genes.

reaction | equation | compartment | EC | gene rule | PMID
TYRTAi_no_3_fwd: tyrosine transaminase, irreversible | L-Glutamate + 3-(4-Hydroxyphenyl)pyruvate → 2-Oxoglutarate + L-Tyrosine | cytoplasm | - | PAS_chr4_0974 | -
EHGLAT_no_2_fwd: L-erythro-4-Hydroxyglutamate:2-oxoglutarate aminotransferase | 2-Oxoglutarate + L-erythro-4-Hydroxyglutamate → L-Glutamate + 4-Hydroxy-2-oxoglutarate | cytoplasm | - | PAS_chr4_0974 | -
UNK3_no_2_fwd: 2-keto-4-methylthiobutyrate transamination | L-Glutamate + 2-keto-4-methylthiobutyrate → 2-Oxoglutarate + L-Methionine | cytoplasm | - | PAS_chr4_0147 | -
GLUDyi_no_1_fwd: glutamate dehydrogenase (NADP) | H+ + Ammonium + 2-Oxoglutarate + NADPH → H2O + L-Glutamate + NADP | cytoplasm | - | PAS_chr1-1_0107 | -
VALTA_no_1_rvs: valine transaminase | L-Glutamate + 3-Methyl-2-oxobutanoate → 2-Oxoglutarate + L-Valine | cytoplasm | - | PAS_chr4_0248 | -
GLUSx_no_1_fwd: glutamate synthase (NADH2) | H+ + 2-Oxoglutarate + L-Glutamine + NADH → 2 L-Glutamate + NAD+ | cytoplasm | - | PAS_chr3_1024 | -
translate_dummyER | 80.3 L-Glutamine + 80.3 L-Glutamate + 6.8 L-Methionine + 56 L-Serine + 93.2 L-Alanine + 38.9 L-Aspartate + 61.8 Glycine + 38.9 L-Asparagine + 60.9 L-Arginine + 11.4 Ornithine + 12.4 L-Tryptophan + 27.5 L-Phenylalanine + 56.3 L-Lysine + 18.9 L-Tyrosine + 51.5 L-Threonine + 1.3 L-Cysteine + 61.6 L-Leucine + 16.2 L-Histidine + 50.7 L-Valine + 33.1 L-Proline + 38.7 L-Isoleucine → dummyER_peptide | cytoplasm | - | - | -
dummyER_Post_translation_PSTA_sec_RAC_complex | dummyER_peptide → dummyER_translocate_1 | cytoplasm | - | - | -
dummyER_Post_translation_PSTA_sec_Ssa1_Ydj1_Snl1_complex | H2O + ATP + dummyER_translocate_1 → H+ + Phosphate + ADP + dummyER_translocate_2 | cytoplasm | - | - | -
dummyER_Post_translation_PSTA_sec_SEC61SEC63C_complex | dummyER_translocate_2 → dummyER_translocate_3 | cytoplasm | - | - | -
translate_dummy | 80.3 L-Glutamine + 80.3 L-Glutamate + 6.8 L-Methionine + 56 L-Serine + 93.2 L-Alanine + 38.9 L-Aspartate + 61.8 Glycine + 38.9 L-Asparagine + 60.9 L-Arginine + 11.4 Ornithine + 12.4 L-Tryptophan + 27.5 L-Phenylalanine + 56.3 L-Lysine + 18.9 L-Tyrosine + 51.5 L-Threonine + 1.3 L-Cysteine + 61.6 L-Leucine + 16.2 L-Histidine + 50.7 L-Valine + 33.1 L-Proline + 38.7 L-Isoleucine → dummy | cytoplasm | - | - | -
ILETA_no_1_fwd: isoleucine transaminase | 2-Oxoglutarate + L-Isoleucine → L-Glutamate + (S)-3-Methyl-2-oxopentanoate | cytoplasm | - | PAS_chr4_0248 | -
3MOPDC_no_1_fwd: 3-Methyl-2-oxopentanoate decarboxylase | H+ + (S)-3-Methyl-2-oxopentanoate → CO2 + 2-Methylbutanal | cytoplasm | - | PAS_chr1-1_0360 | -
ALCD22xi_no_1_fwd: aldehyde dehydrogenase (2-methylbutanol, NAD) | H+ + NADH + 2-Methylbutanal → NAD+ + 2-methyl-1-butanol | cytoplasm | - | PAS_chr2-1_0472 | -
ALCD22xi_no_2_fwd: aldehyde dehydrogenase (2-methylbutanol, NAD) | H+ + NADH + 2-Methylbutanal → NAD+ + 2-methyl-1-butanol | cytoplasm | - | PAS_chr3_1028 | -
ALCD22yi_no_1_fwd: aldehyde dehydrogenase (2-methylbutanol, NADP) | H+ + NADPH + 2-Methylbutanal → NADP + 2-methyl-1-butanol | cytoplasm | - | PAS_chr1-1_0360 | -
ALCD22yi_no_2_fwd: aldehyde dehydrogenase (2-methylbutanol, NADP) | H+ + NADPH + 2-Methylbutanal → NADP + 2-methyl-1-butanol | cytoplasm | - | PAS_chr4_0576 | -
LEUTA_no_1_fwd: leucine transaminase | 2-Oxoglutarate + L-Leucine → L-Glutamate + 4-Methyl-2-oxopentanoate | cytoplasm | - | PAS_chr4_0248 | -
4MOPDC_no_1_fwd: 4-Methyl-2-oxopentanoate decarboxylase | H+ + 4-Methyl-2-oxopentanoate → CO2 + 3-Methylbutanal | cytoplasm | - | PAS_chr3_0188 | -
ALCD24xi_no_1_fwd: aldehyde dehydrogenase (isoamyl alcohol, NAD) | H+ + NADH + 3-Methylbutanal → NAD+ + Isoamyl alcohol | cytoplasm | - | PAS_chr2-1_0472 | -
ALCD24xi_no_2_fwd: aldehyde dehydrogenase (isoamyl alcohol, NAD) | H+ + NADH + 3-Methylbutanal → NAD+ + Isoamyl alcohol | cytoplasm | - | PAS_chr3_1028 | -
ALCD24yi_no_1_fwd: aldehyde dehydrogenase (isoamyl alcohol, NADP) | H+ + NADPH + 3-Methylbutanal → NADP + Isoamyl alcohol | cytoplasm | - | PAS_chr4_0576 | -
4MOPDC_no_2_fwd: 4-Methyl-2-oxopentanoate decarboxylase | H+ + 4-Methyl-2-oxopentanoate → CO2 + 3-Methylbutanal | cytoplasm | - | PAS_chr3_0095 | -
ORNTA_no_1_fwd: ornithine transaminase | 2-Oxoglutarate + Ornithine → L-Glutamate + L-Glutamate 5-semialdehyde | cytoplasm | - | PAS_chr3_0410 | -
PHETA1_no_2_fwd: phenylalanine transaminase | 2-Oxoglutarate + L-Phenylalanine → L-Glutamate + Phenylpyruvate | cytoplasm | - | PAS_chr4_0147 | -
PHEDO: D-phenylalanine oxidase | H2O + Oxygen + D-Phenylalanine ⇌ Ammonium + H2O2 + Phenylpyruvate | cytoplasm | - | - | -
PPYRDC_no_1_fwd: Phenylpyruvate decarboxylase | H+ + Phenylpyruvate → CO2 + Phenylacetaldehyde | cytoplasm | - | PAS_chr3_0188 | -
ALCD25xi_no_1_fwd: aldehyde dehydrogenase (2-phenylethanol, NAD) | H+ + NADH + Phenylacetaldehyde → NAD+ + 2-Phenylethanol | cytoplasm | - | PAS_chr2-1_0472 | -
ALCD25xi_no_2_fwd: aldehyde dehydrogenase (2-phenylethanol, NAD) | H+ + NADH + Phenylacetaldehyde → NAD+ + 2-Phenylethanol | cytoplasm | - | PAS_chr3_1028 | -
ALCD25yi_no_1_fwd: aldehyde dehydrogenase (2-phenylethanol, NADP) | H+ + NADPH + Phenylacetaldehyde → NADP + 2-Phenylethanol | cytoplasm | - | PAS_chr4_0576 | -
ALDD19x_no_1_fwd: aldehyde dehydrogenase (phenylacetaldehyde, NAD) | H2O + NAD+ + Phenylacetaldehyde → 2 H+ + NADH + Phenylacetate | cytoplasm | - | PAS_chr2-1_0453 | -
4HPHACS: unclear reaction | Phenylacetate → 4-Hydroxyphenylacetate | cytoplasm | - | - | - Closed in the default model.
4HPHACR: 4-hydroxyphenylacetate,NADH:oxygen oxidoreductase | H+ + Oxygen + NADH + 4-Hydroxyphenylacetate → H2O + NAD+ + Homogentisate | cytoplasm | - | - | -
PPYRDC_no_2_fwd: Phenylpyruvate decarboxylase | H+ + Phenylpyruvate → CO2 + Phenylacetaldehyde | cytoplasm | - | PAS_chr3_0095 | -
PPYRDC_no_3_fwd: Phenylpyruvate decarboxylase | H+ + Phenylpyruvate → CO2 + Phenylacetaldehyde | cytoplasm | - | PAS_chr4_0314 | -
SACCD2_no_1_rvs: saccharopine dehydrogenase (NAD, L-lysine forming) | H+ + 2-Oxoglutarate + NADH + L-Lysine → H2O + NAD+ + L-Saccharopine | cytoplasm | - | PAS_chr1-1_0447 | -
SACCD2_no_1_fwd: saccharopine dehydrogenase (NAD, L-lysine forming) | H2O + NAD+ + L-Saccharopine → H+ + 2-Oxoglutarate + NADH + L-Lysine | cytoplasm | - | PAS_chr1-1_0447 | -
TAUDO_no_1_fwd: Taurine dioxygenase | 2-Oxoglutarate + Oxygen + Taurine → H+ + CO2 + Succinate + Sulfite + Aminoacetaldehyde | cytoplasm | - | PAS_chr2-1_0014 | -
MCPSULT_no_1_fwd: 3-Mercaptopyruvate:cyanide sulfurtransferase | H+ + Sulfite + Mercaptopyruvate → Pyruvate + Thiosulfate | cytoplasm | - | PAS_chr2-1_0698 | -
SULR_no_1_rvs: sulfite reductase (NADPH2) | 5 H+ + 3 NADPH + Sulfite → 3 H2O + 3 NADP + Hydrogen sulfide | cytoplasm | - | PAS_chr4_0369 | -
AHSERL2_no_1_fwd: O-acetylhomoserine (thiol)-lyase | Hydrogen sulfide + O-Acetyl-L-homoserine → H+ + L-Homocysteine + Acetate | cytoplasm | - | PAS_chr4_0330 | -
MHPGLUT_no_1_fwd: 5-methyltetrahydropteroyltriglutamate-homocysteine S-methyltransferase | L-Homocysteine + 5-Methyltetrahydropteroyltri-L-glutamate → L-Methionine + Tetrahydropteroyltri-L-glutamate | cytoplasm | - | PAS_chr2-1_0160 | -
METTRS_no_1_fwd: Methionyl-tRNA synthetase | ATP + L-Methionine + tRNA(Met) → Diphosphate + AMP + L-Methionyl-tRNA (Met) | cytoplasm | - | PAS_chr2-1_0346 | -
r_AT250_GQ_6804502_peptide_translation | 986 H2O + 493 ATP + 493 GTP + 5 L-Tyrosyl-tRNA(Tyr) + 20 L-Alanyl-tRNA(Ala) + 10 L-Arginyl-tRNA(Arg) + 13 L-Asparaginyl-tRNA(Asn) + L-Cysteinyl-tRNA(Cys) + 5 L-Glutaminyl-tRNA(Gln) + 21 Glycyl-tRNA(Gly) + L-Histidyl-tRNA(His) + 15 L-Isoleucyl-tRNA(Ile) + 24 L-Leucyl-tRNA(Leu) + 21 L-Lysine-tRNA (Lys) + 2 L-Methionyl-tRNA (Met) + 13 L-Phenylalanyl-tRNA(Phe) + 7 L-Prolyl-tRNA(Pro) + 17 L-Seryl-tRNA(Ser) + 7 L-Threonyl-tRNA(Thr) + L-Tryptophanyl-tRNA(Trp) + 27 L-Valyl-tRNA(Val) + 16 L-Aspartyl-tRNA(Asp) + 20 L-Glutamyl-tRNA(Glu) → 986 H+ + 986 Phosphate + 493 ADP + 493 GDP + 5 tRNA(Tyr) + 20 tRNA(Ala) + 10 tRNA(Arg) + 13 tRNA(Asn) + tRNA(Cys) + 5 tRNA(Gln) + 21 tRNA(Gly) + tRNA(His) + 15 tRNA(Ile) + 24 tRNA(Leu) + 21 tRNA(Lys) + 2 tRNA(Met) + 13 tRNA(Phe) + 7 tRNA(Pro) + 17 tRNA(Ser) + 7 tRNA(Thr) + tRNA(Trp) + 27 tRNA(Val) + 16 tRNA(Asp) + 20 tRNA (Glu) + AT250_GQ_6804502_peptide | cytoplasm | - | - | -
AT250_GQ_6804502_folding_c: AT250_GQ_6804502 folding into c | AT250_GQ_6804502_peptide → AT250_GQ_6804502_folding | cytoplasm | - | - | -
RPE_no_2_fwd_complex_formation | AT250_GQ_6804502_folding → RPE_no_2_fwd_complex | cytoplasm | - | - | -
RPE_no_2_rvs_complex_formation | AT250_GQ_6804502_folding → RPE_no_2_rvs_complex | cytoplasm | - | - | -
AT250_GQ_6804502_misfold_c: AT250_GQ_6804502 Misfolding | AT250_GQ_6804502_folding → AT250_GQ_6804502_misfolding | cytoplasm | - | - | -
AT250_GQ_6804502_degradation_misfolding_c: AT250_GQ_6804502 Misfolding | AT250_GQ_6804502_misfolding → AT250_GQ_6804502_subunit | cytoplasm | - | - | -
r_AT250_GQ_6804502_subunit_degradation | 318 H2O + 318 ATP + AT250_GQ_6804502_subunit → 318 H+ + 318 Phosphate + 5 L-Glutamine + 20 L-Glutamate + 318 ADP + 2 L-Methionine + 17 L-Serine + 20 L-Alanine + 16 L-Aspartate + 21 Glycine + 13 L-Asparagine + 10 L-Arginine + L-Tryptophan + 13 L-Phenylalanine + 21 L-Lysine + 5 L-Tyrosine + 7 L-Threonine + L-Cysteine + 24 L-Leucine + L-Histidine + 27 L-Valine + 7 L-Proline + 15 L-Isoleucine | cytoplasm | - | - | -
ALATRS_no_1_fwd: Alanyl-tRNA synthetase | ATP + L-Alanine + tRNA(Ala) → Diphosphate + AMP + L-Alanyl-tRNA(Ala) | cytoplasm | - | PAS_chr3_0462 | -
r_AT250_GQ_6805214_peptide_translation | 1582 H2O + 791 ATP + 791 GTP + 19 L-Tyrosyl-tRNA(Tyr) + 22 L-Alanyl-tRNA(Ala) + 19 L-Arginyl-tRNA(Arg) + 28 L-Asparaginyl-tRNA(Asn) + 5 L-Cysteinyl-tRNA(Cys) + 7 L-Glutaminyl-tRNA(Gln) + 33 Glycyl-tRNA(Gly) + 6 L-Histidyl-tRNA(His) + 30 L-Isoleucyl-tRNA(Ile) + 37 L-Leucyl-tRNA(Leu) + 22 L-Lysine-tRNA (Lys) + 6 L-Methionyl-tRNA (Met) + 12 L-Phenylalanyl-tRNA(Phe) + 17 L-Prolyl-tRNA(Pro) + 25 L-Seryl-tRNA(Ser) + 25 L-Threonyl-tRNA(Thr) + 6 L-Tryptophanyl-tRNA(Trp) + 30 L-Valyl-tRNA(Val) + 22 L-Aspartyl-tRNA(Asp) + 24 L-Glutamyl-tRNA(Glu) → 1582 H+ + 1582 Phosphate + 791 ADP + 791 GDP + 19 tRNA(Tyr) + 22 tRNA(Ala) + 19 tRNA(Arg) + 28 tRNA(Asn) + 5 tRNA(Cys) + 7 tRNA(Gln) + 33 tRNA(Gly) + 6 tRNA(His) + 30 tRNA(Ile) + 37 tRNA(Leu) + 22 tRNA(Lys) + 6 tRNA(Met) + 12 tRNA(Phe) + 17 tRNA(Pro) + 25 tRNA(Ser) + 25 tRNA(Thr) + 6 tRNA(Trp) + 30 tRNA(Val) + 22 tRNA(Asp) + 24 tRNA (Glu) + AT250_GQ_6805214_peptide | cytoplasm | - | - | -
AT250_GQ_6805214_folding_c: AT250_GQ_6805214 folding into c | AT250_GQ_6805214_peptide → AT250_GQ_6805214_folding | cytoplasm | - | - | -
udpg4e_no_1_fwd_complex_formation | AT250_GQ_6805214_folding → udpg4e_no_1_fwd_complex | cytoplasm | - | - | -
udpg4e_no_1_rvs_complex_formation | AT250_GQ_6805214_folding → udpg4e_no_1_rvs_complex | cytoplasm | - | - | -
AT250_GQ_6805214_misfold_c: AT250_GQ_6805214 Misfolding | AT250_GQ_6805214_folding → AT250_GQ_6805214_misfolding | cytoplasm | - | - | -
AT250_GQ_6805214_degradation_misfolding_c: AT250_GQ_6805214 Misfolding | AT250_GQ_6805214_misfolding → AT250_GQ_6805214_subunit | cytoplasm | - | - | -
r_AT250_GQ_6805214_subunit_degradation | 512 H2O + 512 ATP + AT250_GQ_6805214_subunit → 512 H+ + 512 Phosphate + 7 L-Glutamine + 24 L-Glutamate + 512 ADP + 6 L-Methionine + 25 L-Serine + 22 L-Alanine + 22 L-Aspartate + 33 Glycine + 28 L-Asparagine + 19 L-Arginine + 6 L-Tryptophan + 12 L-Phenylalanine + 22 L-Lysine + 19 L-Tyrosine + 25 L-Threonine + 5 L-Cysteine + 37 L-Leucine + 6 L-Histidine + 30 L-Valine + 17 L-Proline + 30 L-Isoleucine | cytoplasm | - | - | -
AGTi_no_1_fwd: Alanine glyoxylate aminotransferase (irreversible) | L-Alanine + Glyoxylate → Pyruvate + Glycine | cytoplasm | - | PAS_chr4_0416 | -
GLYO_no_1_fwd: glycine:oxygen oxidoreductase (deaminating); | H2O + Oxygen + Glycine → Ammonium + H2O2 + Glyoxylate | cytoplasm | - | PAS_chr3_1033 | - Closed in the default model.
GLYCLTDy_no_1_fwd: glycolate oxidase | H+ + NADPH + Glyoxylate → NADP + Glycolate | cytoplasm | - | PAS_chr4_0593 | -
GLYCLTDy_no_1_rvs: glycolate oxidase | NADP + Glycolate → H+ + NADPH + Glyoxylate | cytoplasm | - | PAS_chr4_0593 | -
MALS_no_1_fwd: malate synthase | H2O + Acetyl-CoA + Glyoxylate → H+ + CoA + L-Malate | cytoplasm | - | PAS_chr4_0191 | -
FUM_no_1_rvs: fumarase | L-Malate → H2O + Fumarate | cytoplasm | - | PAS_chr3_0647 | -
ADSL1r_no_1_rvs: adenylsuccinate lyase | AMP + Fumarate → N6-(1,2-Dicarboxyethyl)-AMP | cytoplasm | - | PAS_chr2-2_0329 | -
ARGSL_no_1_rvs: argininosuccinate lyase | L-Arginine + Fumarate → N(omega)-(L-Arginino)succinate | cytoplasm | - | PAS_chr1-1_0389 | -
ARGSL_no_1_fwd: argininosuccinate lyase | N(omega)-(L-Arginino)succinate → L-Arginine + Fumarate | cytoplasm | - | PAS_chr1-1_0389 | -
ARGN_no_1_fwd: arginase | H2O + L-Arginine → Urea + Ornithine | cytoplasm | - | PAS_chr2-2_0288 | -
OCBTi_no_1_fwd: ornithine carbamoyltransferase, irreversible | Ornithine + Carbamoyl phosphate → H+ + Phosphate + L-Citrulline | cytoplasm | - | PAS_chr3_0623 | -
ARGSSr_no_1_fwd: argininosuccinate synthase, reversible | ATP + L-Aspartate + L-Citrulline → Diphosphate + H+ + AMP + N(omega)-(L-Arginino)succinate | cytoplasm | - | PAS_chr3_0216 | -
ARGSSr_no_1_rvs: argininosuccinate synthase, reversible | Diphosphate + H+ + AMP + N(omega)-(L-Arginino)succinate → ATP + L-Aspartate + L-Citrulline | cytoplasm | - | PAS_chr3_0216 | -
ASPO6_no_1_fwd: L-aspartate oxidase | Oxygen + L-Aspartate → H+ + H2O2 + Iminoaspartate | cytoplasm | - | PAS_chr3_0406 | -
ASNS1_no_1_fwd: asparagine synthase (glutamine-hydrolysing) | H2O + L-Glutamine + ATP + L-Aspartate → Diphosphate + H+ + L-Glutamate + AMP + L-Asparagine | cytoplasm | - | PAS_chr3_0675 | -
ASNN_no_1_fwd: L-asparaginase | H2O + L-Asparagine → Ammonium + L-Aspartate | cytoplasm | - | PAS_chr3_0591 | -
ASNS1_no_2_fwd: asparagine synthase (glutamine-hydrolysing) | H2O + L-Glutamine + ATP + L-Aspartate → Diphosphate + H+ + L-Glutamate + AMP + L-Asparagine | cytoplasm | - | PAS_chr3_0199 | -
ASNN_no_2_fwd: L-asparaginase | H2O + L-Asparagine → Ammonium + L-Aspartate | cytoplasm | - | PAS_chr2-2_0481 | -
ASPCT_no_1_fwd: aspartate carbamoyltransferase | L-Aspartate + Carbamoyl phosphate → H+ + Phosphate + N-Carbamoyl-L-aspartate | cytoplasm | - | PAS_chr2-2_0142 | -
DHORTS_no_1_rvs: dihydroorotase | H+ + N-Carbamoyl-L-aspartate → H2O + (S)-Dihydroorotate | cytoplasm | - | PAS_chr2-2_0142 | -
DHORDi_no_1_fwd: dihydoorotic acid dehydrogenase (irreversible) | Oxygen + (S)-Dihydroorotate → H2O2 + Orotate | cytoplasm | - | PAS_chr2-2_0021 | -
DHORTS_no_1_fwd: dihydroorotase | H2O + (S)-Dihydroorotate → H+ + N-Carbamoyl-L-aspartate | cytoplasm | - | PAS_chr2-2_0142 | -
DHORTS_no_2_rvs: dihydroorotase | H+ + N-Carbamoyl-L-aspartate → H2O + (S)-Dihydroorotate | cytoplasm | - | PAS_chr2-1_0593 | -
DHORTS_no_2_fwd: dihydroorotase | H2O + (S)-Dihydroorotate → H+ + N-Carbamoyl-L-aspartate | cytoplasm | - | PAS_chr2-1_0593 | -
ASPKi_no_1_fwd: aspartate kinase, irreversible | ATP + L-Aspartate → ADP + 4-Phospho-L-aspartate | cytoplasm | - | PAS_chr4_0150 | -
ASADi_no_1_fwd: aspartate-semialdehyde dehydrogenase, irreversible | H+ + NADPH + 4-Phospho-L-aspartate → Phosphate + NADP + L-Aspartate 4-semialdehyde | cytoplasm | - | PAS_chr3_0471 | -
HSDxi_no_1_fwd: homoserine dehydrogenase (NADH), irreversible | H+ + NADH + L-Aspartate 4-semialdehyde → NAD+ + L-Homoserine | cytoplasm | - | PAS_chr1-4_0049 | -
HSK_no_1_fwd: homoserine kinase | ATP + L-Homoserine → H+ + ADP + O-Phospho-L-homoserine | cytoplasm | - | PAS_chr3_0899 | -
THRS_no_1_fwd: threonine synthase | H2O + O-Phospho-L-homoserine → Phosphate + L-Threonine | cytoplasm | - | PAS_chr2-1_0269 | -
THRAi_no_1_fwd: Threonine aldolase | L-Threonine → Glycine + Acetaldehyde | cytoplasm | - | PAS_chr4_0112 | -
GHMT2r_no_1_rvs: glycine hydroxymethyltransferase, reversible | H2O + Glycine + 5,10-Methylenetetrahydrofolate → L-Serine + Tetrahydrofolate | cytoplasm | - | PAS_chr4_0415 | -
LSERDHr_no_1_fwd: L-serine dehydrogenase | NADP + L-Serine → H+ + NADPH + 2-Aminomalonate semialdehyde | cytoplasm | - | PAS_chr3_0349 | -
LSERDHr2: L-serine dehydrogenase, spontaneous | H+ + 2-Aminomalonate semialdehyde → CO2 + Aminoacetaldehyde | cytoplasm | - | - | -
LSERDHr_no_1_rvs: L-serine dehydrogenase | H+ + NADPH + 2-Aminomalonate semialdehyde → NADP + L-Serine | cytoplasm | - | PAS_chr3_0349 | -
TRPS2_no_1_fwd: tryptophan synthase (indole) | L-Serine + Indole → H2O + L-Tryptophan | cytoplasm | - | PAS_chr3_0634 | -
TRPO2_no_1_fwd: L-Tryptophan:oxygen 2,3-oxidoreductase (decyclizing) | Oxygen + L-Tryptophan → L-Formylkynurenine | cytoplasm | - | PAS_chr1-4_0083 | -
LFORKYNHYD_no_1_fwd: L-Formylkynurenine hydrolase | H2O + L-Formylkynurenine → H+ + L-Alanine + Formylanthranilate | cytoplasm | - | PAS_chr3_1194 | -
NFORAH: N-Formylanthranilate amidohydrolase | H2O + Formylanthranilate → H+ + Formate + Anthranilate | cytoplasm | - | - | -
ANPRT_no_1_fwd: anthranilate phosphoribosyltransferase | 5-Phospho-alpha-D-ribose 1-diphosphate + Anthranilate → Diphosphate + N-(5-Phospho-D-ribosyl)anthranilate | cytoplasm | - | PAS_chr4_0294 | -
PRAIi_no_1_fwd: phosphoribosylanthranilate isomerase (irreversible) | N-(5-Phospho-D-ribosyl)anthranilate → 1-(2-Carboxyphenylamino)-1-deoxy-D-ribulose 5-phosphate | cytoplasm | - | PAS_chr1-3_0029 | -
IGPS_no_1_fwd: indole-3-glycerol-phosphate synthase | H+ + 1-(2-Carboxyphenylamino)-1-deoxy-D-ribulose 5-phosphate → H2O + CO2 + C'-(3-Indolyl)-glycerol 3-phosphate | cytoplasm | - | PAS_chr3_0962 | -
TRPS3r_no_1_fwd: tryptophan synthase (indoleglycerol phosphate) | C'-(3-Indolyl)-glycerol 3-phosphate → Indole + Glyceraldehyde 3-phosphate | cytoplasm | - | PAS_chr3_0634 | -
PYDXS_no_2_fwd: pyridoxal 5'-phosphate synthase (glutamine hydrolysing) | L-Glutamine + Glyceraldehyde 3-phosphate + D-Ribulose 5-phosphate → 3 H2O + H+ + Phosphate + L-Glutamate + Pyridoxal 5'-phosphate | cytoplasm | - | PAS_chr1-4_0393 | -
PYMDSYN: Pyrimidine moiety synthesis | Pyridoxal 5'-phosphate + L-Histidine → 4-Amino-2-methyl-5-phosphomethylpyrimidine | cytoplasm | - | - | -
PMPK_no_1_fwd: phosphomethylpyrimidine kinase | ATP + 4-Amino-2-methyl-5-phosphomethylpyrimidine → ADP + 2-Methyl-4-amino-5-hydroxymethylpyrimidine diphosphate | cytoplasm | - | PAS_chr1-4_0141 | -
PMPK_no_2_fwd: phosphomethylpyrimidine kinase | ATP + 4-Amino-2-methyl-5-phosphomethylpyrimidine → ADP + 2-Methyl-4-amino-5-hydroxymethylpyrimidine diphosphate | cytoplasm | - | PAS_chr3_0842 | -
PDXPHT_no_1_fwd: pyridoxal phosphatase | H2O + Pyridoxal 5'-phosphate → Phosphate + Pyridoxal | cytoplasm | - | PAS_chr1-4_0144 | -
PYDXNDH_no_1_fwd: pyridoxine dehydrogenase | H+ + NADPH + Pyridoxal → NADP + Pyridoxine | cytoplasm | - | PAS_chr4_0550 | -
PYDXNK_no_1_fwd: pyridoxine kinase | ATP + Pyridoxine → H+ + ADP + Pyridoxine 5'-phosphate | cytoplasm | - | PAS_chr1-4_0144 | -
PDX5PO_no_1_fwd: pyridoxine 5'-phosphate oxidase | Oxygen + Pyridoxine 5'-phosphate → Pyridoxal 5'-phosphate + H2O2 | cytoplasm | - | PAS_chr1-1_0448 | -
PDXPHT_no_2_fwd: pyridoxal phosphatase | H2O + Pyridoxal 5'-phosphate → Phosphate + Pyridoxal | cytoplasm | - | PAS_chr2-1_0273 | -
PYDXNDH_no_2_fwd: pyridoxine dehydrogenase | H+ + NADPH + Pyridoxal → NADP + Pyridoxine | cytoplasm | - | PAS_chr1-1_0448 | -
PYDXNK_no_2_fwd: pyridoxine kinase | ATP + Pyridoxine → H+ + ADP + Pyridoxine 5'-phosphate | cytoplasm | - | PAS_chr2-1_0273 | -
PYDXNO_no_1_fwd: pyridoxine oxidase | Oxygen + Pyridoxine → Pyridoxal + H2O2 | cytoplasm | - | PAS_chr1-1_0448 | - Closed in the default model.
PYDXK_no_1_fwd: pyridoxal kinase | ATP + Pyridoxal → H+ + ADP + Pyridoxal 5'-phosphate | cytoplasm | - | PAS_chr1-4_0144 | -
PDX5PO_no_1_rvs: pyridoxine 5'-phosphate oxidase | Pyridoxal 5'-phosphate + H2O2 → Oxygen + Pyridoxine 5'-phosphate | cytoplasm | - | PAS_chr1-1_0448 | -
PYDXK_no_2_fwd: pyridoxal kinase | ATP + Pyridoxal → H+ + ADP + Pyridoxal 5'-phosphate | cytoplasm | - | PAS_chr2-1_0273 | -
PYDXO_no_1_fwd: pyridoxal oxidase | 2 H2O + Ammonium + 0.5 Oxygen + Pyridoxal → 2 H2O2 + Pyridoxamine | cytoplasm | - | PAS_chr1-1_0448 | -
PYDAMK_no_1_fwd: pyridoxamine kinase | ATP + Pyridoxamine → H+ + ADP + Pyridoxamine 5'-phosphate | cytoplasm | - | PAS_chr1-4_0144 | -
HYPOE_no_1_fwd: hypothetical enyme | H2O + Pyridoxamine 5'-phosphate → Phosphate + Pyridoxamine | cytoplasm | - | PAS_chr1-4_0144 | -
PYDAMK_no_2_fwd: pyridoxamine kinase | ATP + Pyridoxamine → H+ + ADP + Pyridoxamine 5'-phosphate | cytoplasm | - | PAS_chr2-1_0273 | -
HYPOE_no_2_fwd: hypothetical enyme | H2O + Pyridoxamine 5'-phosphate → Phosphate + Pyridoxamine | cytoplasm | - | PAS_chr2-1_0273 | -
PYAM5PO_no_1_fwd: pyridoxamine 5'-phosphate oxidase | H2O + Oxygen + Pyridoxamine 5'-phosphate → Ammonium + Pyridoxal 5'-phosphate + H2O2 | cytoplasm | - | PAS_chr1-1_0448 | -
TRPS3r_no_1_rvs: tryptophan synthase (indoleglycerol phosphate) | Indole + Glyceraldehyde 3-phosphate → C'-(3-Indolyl)-glycerol 3-phosphate | cytoplasm | - | PAS_chr3_0634 | -
TRPS3r_no_2_fwd: tryptophan synthase (indoleglycerol phosphate) | C'-(3-Indolyl)-glycerol 3-phosphate → Indole + Glyceraldehyde 3-phosphate | cytoplasm | - | PAS_chr2-1_0679 | -
TRPS3r_no_2_rvs: tryptophan synthase (indoleglycerol phosphate) | Indole + Glyceraldehyde 3-phosphate → C'-(3-Indolyl)-glycerol 3-phosphate | cytoplasm | - | PAS_chr2-1_0679 | -
TRPS1_no_1_fwd: tryptophan synthase (indoleglycerol phosphate) | L-Serine + C'-(3-Indolyl)-glycerol 3-phosphate → H2O + L-Tryptophan + Glyceraldehyde 3-phosphate | cytoplasm | - | PAS_chr3_0634 | -
GAPD_no_1_fwd: glyceraldehyde-3-phosphate dehydrogenase | Phosphate + NAD+ + Glyceraldehyde 3-phosphate → H+ + NADH + 3-Phospho-D-glyceroyl phosphate | cytoplasm | - | PAS_chr2-1_0437 | -
DPGM_no_1_fwd: Diphosphoglyceromutase | 3-Phospho-D-glyceroyl phosphate → H+ + 2,3-Disphospho-D-glycerate | cytoplasm | - | PAS_chr3_0826 | -
DPGM_no_1_rvs: Diphosphoglyceromutase | H+ + 2,3-Disphospho-D-glycerate → 3-Phospho-D-glyceroyl phosphate | cytoplasm | - | PAS_chr3_0826 | -
GAPD_no_1_rvs: glyceraldehyde-3-phosphate dehydrogenase | H+ + NADH + 3-Phospho-D-glyceroyl phosphate → Phosphate + NAD+ + Glyceraldehyde 3-phosphate | cytoplasm | - | PAS_chr2-1_0437 | -
TALA_no_1_fwd: transaldolase | Glyceraldehyde 3-phosphate + Sedoheptulose 7-phosphate → D-Fructose 6-phosphate + D-Erythrose 4-phosphate | cytoplasm | - | PAS_chr2-2_0337 | -
E4PDH: erythrose-4-phosphate dehydrogenase | H2O + 2 NAD+ + D-Erythrose 4-phosphate ⇌ 3 H+ + 2 NADH + 2-Oxo-3-hydroxy-4-phosphobutanoate | cytoplasm | - | - | -
DDPA_no_2_fwd: 3-deoxy-D-arabino-heptulosonate 7-phosphate synthetase | H2O + Phosphoenolpyruvate + D-Erythrose 4-phosphate → Phosphate + 2-Dehydro-3-deoxy-D-arabino-heptonate 7-phosphate | cytoplasm | - | PAS_chr3_0936 | -
DDPA_no_3_fwd: 3-deoxy-D-arabino-heptulosonate 7-phosphate synthetase | H2O + Phosphoenolpyruvate + D-Erythrose 4-phosphate → Phosphate + 2-Dehydro-3-deoxy-D-arabino-heptonate 7-phosphate | cytoplasm | - | PAS_chr2-1_0473 | -
TALA_no_1_rvs: transaldolase | D-Fructose 6-phosphate + D-Erythrose 4-phosphate → Glyceraldehyde 3-phosphate + Sedoheptulose 7-phosphate | cytoplasm | - | PAS_chr2-2_0337 | -
TALA_no_2_fwd: transaldolase | Glyceraldehyde 3-phosphate + Sedoheptulose 7-phosphate → D-Fructose 6-phosphate + D-Erythrose 4-phosphate | cytoplasm | - | PAS_chr2-2_0338 | -
TALA_no_2_rvs: transaldolase | D-Fructose 6-phosphate + D-Erythrose 4-phosphate → Glyceraldehyde 3-phosphate + Sedoheptulose 7-phosphate | cytoplasm | - | PAS_chr2-2_0338 | -
TKT1_no_1_rvs: transketolase | Glyceraldehyde 3-phosphate + Sedoheptulose 7-phosphate → alpha-D-Ribose 5-phosphate + D-Xylulose 5-phosphate | cytoplasm | - | PAS_chr1-4_0150 | -
PPM_no_1_rvs: phosphopentomutase | alpha-D-Ribose 5-phosphate → alpha-D-Ribose 1-phosphate | cytoplasm | - | PAS_chr1-4_0264 | -
PUNP3_no_1_rvs: purine-nucleoside phosphorylase (Guanosine) | alpha-D-Ribose 1-phosphate + Guanine → Phosphate + Guanosine | cytoplasm | - | PAS_chr1-1_0132 | -
PUNP3_no_1_fwd: purine-nucleoside phosphorylase (Guanosine) | Phosphate + Guanosine → alpha-D-Ribose 1-phosphate + Guanine | cytoplasm | - | PAS_chr1-1_0132 | -
GUAD_no_1_fwd: guanine deaminase | H2O + H+ + Guanine → Ammonium + Xanthine | cytoplasm | - | PAS_chr1-4_0524 | -
XAND_no_1_fwd: xanthine dehydrogenase | H2O + NAD+ + Xanthine → H+ + NADH + Urate | cytoplasm | - | PAS_chr2-2_0112 | -
URATEHO_no_1_fwd: Urate:oxygen oxidoreductase | H2O + Oxygen + Urate → H2O2 + 5-Hydroxyisourate | cytoplasm | - | PAS_chr2-2_0279 | -
5HIURATEH_no_1_fwd: 5-hydroxyisourate amidohydrolase | H2O + 5-Hydroxyisourate → 5-Hydroxy-2-oxo-4-ureido-2,5-dihydro-1H-imidazole-5-carboxylate | cytoplasm | - | PAS_chr1-4_0329 | -
OHCUREIMDZLNCAR: Spontaneous | H+ + 5-Hydroxy-2-oxo-4-ureido-2,5-dihydro-1H-imidazole-5-carboxylate ⇌ CO2 + (R)(-)-Allantoin | cytoplasm | - | - | -
ALLTNISOR: S)(+)-Allantoin racemase | Allantoin ⇌ (R)(-)-Allantoin | cytoplasm | - | - | -
GUAPRT_no_1_fwd: guanine phosphoribosyltransferase | 5-Phospho-alpha-D-ribose 1-diphosphate + Guanine → Diphosphate + GMP | cytoplasm | - | PAS_chr3_0887 | -
PUNP5_no_1_rvs: purine-nucleoside phosphorylase (Inosine) | alpha-D-Ribose 1-phosphate + Hypoxanthine → Phosphate + Inosine | cytoplasm | - | PAS_chr1-1_0132 | -
PUNP5_no_1_fwd: purine-nucleoside phosphorylase (Inosine) | Phosphate + Inosine → alpha-D-Ribose 1-phosphate + Hypoxanthine | cytoplasm | - | PAS_chr1-1_0132 | -
XAO2_no_1_fwd: Hypoxanthine:oxygen oxidoreductase | H2O + Oxygen + Hypoxanthine → H2O2 + Xanthine | cytoplasm | - | PAS_chr2-2_0112 | -
HXPRT_no_1_fwd: hypoxanthine phosphoribosyltransferase (Hypoxanthine) | 5-Phospho-alpha-D-ribose 1-diphosphate + Hypoxanthine → Diphosphate + IMP | cytoplasm | - | PAS_chr2-1_0681 | -
IMPC_no_1_fwd: IMP cyclohydrolase | H2O + IMP → 5-Formamido-1-(5-phospho-D-ribosyl)imidazole-4-carboxamide | cytoplasm | - | PAS_chr2-1_0660 | -
HXPRT_no_2_fwd: hypoxanthine phosphoribosyltransferase (Hypoxanthine) | 5-Phospho-alpha-D-ribose 1-diphosphate + Hypoxanthine → Diphosphate + IMP | cytoplasm | - | PAS_chr3_0887 | -
PRPPS_no_1_fwd: phosphoribosylpyrophosphate synthetase | ATP + alpha-D-Ribose 5-phosphate → H+ + AMP + 5-Phospho-alpha-D-ribose 1-diphosphate | cytoplasm | - | PAS_chr2-2_0174 | -
ATPPRT_no_1_fwd: ATP phosphoribosyltransferase | ATP + 5-Phospho-alpha-D-ribose 1-diphosphate → Diphosphate + 1-(5-Phosphoribosyl)-ATP | cytoplasm | - | PAS_chr1-4_0234 | -
PRATPP_no_1_fwd: phosphoribosyl-ATP pyrophosphatase | H2O + 1-(5-Phosphoribosyl)-ATP → Diphosphate + H+ + 1-(5-Phosphoribosyl)-AMP | cytoplasm | - | PAS_chr1-4_0160 | -
PRAMPC_no_1_fwd: phosphoribosyl-AMP cyclohydrolase | H2O + 1-(5-Phosphoribosyl)-AMP → 1-(5-Phosphoribosyl)-5-[(5-phosphoribosylamino)methylideneamino]imidazole-4-carboxamide | cytoplasm | - | PAS_chr1-4_0160 | -
PRMICIi_no_1_fwd: 1-(5-phosphoribosyl)-5-[(5-phosphoribosylamino)methylideneamino)imidazole-4-carboxamide isomerase (irreversible) | 1-(5-Phosphoribosyl)-5-[(5-phosphoribosylamino)methylideneamino]imidazole-4-carboxamide → 5-[(5-phospho-1-deoxyribulos-1-ylamino)methylideneamino]-1-(5-phosphoribosyl)imidazole-4-carboxamide | cytoplasm | - | PAS_chr4_0343 | -
IG3PS_no_1_fwd: Imidazole-glycerol-3-phosphate synthase | L-Glutamine + 5-[(5-phospho-1-deoxyribulos-1-ylamino)methylideneamino]-1-(5-phosphoribosyl)imidazole-4-carboxamide → H+ + L-Glutamate + D-erythro-1-(Imidazol-4-yl)glycerol 3-phosphate + 5-Amino-1-(5-Phospho-D-ribosyl)imidazole-4-carboxamide | cytoplasm | - | PAS_chr4_0703 | -
IGPDH_no_1_fwd: imidazoleglycerol-phosphate dehydratase | D-erythro-1-(Imidazol-4-yl)glycerol 3-phosphate → H2O + 3-(Imidazol-4-yl)-2-oxopropyl phosphate | cytoplasm | - | PAS_chr3_0788 | -
GLUPRT_no_1_fwd: glutamine phosphoribosyldiphosphate amidotransferase | H2O + L-Glutamine + 5-Phospho-alpha-D-ribose 1-diphosphate → Diphosphate + L-Glutamate + 5-Phospho-beta-D-ribosylamine | cytoplasm | - | PAS_chr1-1_0430 | -
PRAGSr_no_1_fwd: phosphoribosylglycinamide synthase | ATP + Glycine + 5-Phospho-beta-D-ribosylamine → H+ + Phosphate + ADP + N1-(5-Phospho-D-ribosyl)glycinamide | cytoplasm | - | PAS_chr3_0770 | -
PRAGSr_no_1_rvs: phosphoribosylglycinamide synthase | H+ + Phosphate + ADP + N1-(5-Phospho-D-ribosyl)glycinamide → ATP + Glycine + 5-Phospho-beta-D-ribosylamine | cytoplasm | - | PAS_chr3_0770 | -
GLYTRS_no_1_fwd: Glycyl-tRNA synthetase | ATP + Glycine + tRNA(Gly) → Diphosphate + AMP + Glycyl-tRNA(Gly) | cytoplasm | - | PAS_chr3_0376 | -
r_PAS_FragB_0008_peptide_translation | 2246 H2O + 1123 ATP + 1123 GTP + 20 L-Tyrosyl-tRNA(Tyr) + 42 L-Alanyl-tRNA(Ala) + 22 L-Arginyl-tRNA(Arg) + 25 L-Asparaginyl-tRNA(Asn) + 8 L-Cysteinyl-tRNA(Cys) + 17 L-Glutaminyl-tRNA(Gln) + 17 Glycyl-tRNA(Gly) + 19 L-Histidyl-tRNA(His) + 32 L-Isoleucyl-tRNA(Ile) + 67 L-Leucyl-tRNA(Leu) + 31 L-Lysine-tRNA (Lys) + 11 L-Methionyl-tRNA (Met) + 35 L-Phenylalanyl-tRNA(Phe) + 29 L-Prolyl-tRNA(Pro) + 53 L-Seryl-tRNA(Ser) + 33 L-Threonyl-tRNA(Thr) + 8 L-Tryptophanyl-tRNA(Trp) + 28 L-Valyl-tRNA(Val) + 36 L-Aspartyl-tRNA(Asp) + 28 L-Glutamyl-tRNA(Glu) → 2246 H+ + 2246 Phosphate + 1123 ADP + 1123 GDP + 20 tRNA(Tyr) + 42 tRNA(Ala) + 22 tRNA(Arg) + 25 tRNA(Asn) + 8 tRNA(Cys) + 17 tRNA(Gln) + 17 tRNA(Gly) + 19 tRNA(His) + 32 tRNA(Ile) + 67 tRNA(Leu) + 31 tRNA(Lys) + 11 tRNA(Met) + 35 tRNA(Phe) + 29 tRNA(Pro) + 53 tRNA(Ser) + 33 tRNA(Thr) + 8 tRNA(Trp) + 28 tRNA(Val) + 36 tRNA(Asp) + 28 tRNA (Glu) + PAS_FragB_0008_peptide | cytoplasm | - | - | -
PAS_FragB_0008_folding_c: PAS_FragB_0008 folding into c | PAS_FragB_0008_peptide → PAS_FragB_0008_folding | cytoplasm | - | - | -
PDE2_no_1_fwd_complex_formation | PAS_FragB_0008_folding → PDE2_no_1_fwd_complex | cytoplasm | - | - | -
PDE3_no_1_fwd_complex_formation | PAS_FragB_0008_folding → PDE3_no_1_fwd_complex | cytoplasm | - | - | -
PDE5_no_1_fwd_complex_formation | PAS_FragB_0008_folding → PDE5_no_1_fwd_complex | cytoplasm | - | - | -
PDE1_no_1_fwd_complex_formation | PAS_FragB_0008_folding → PDE1_no_1_fwd_complex | cytoplasm | - | - | -
PDE4_no_1_fwd_complex_formation | PAS_FragB_0008_folding → PDE4_no_1_fwd_complex | cytoplasm | - | - | -
PAS_FragB_0008_misfold_c: PAS_FragB_0008 Misfolding | PAS_FragB_0008_folding → PAS_FragB_0008_misfolding | cytoplasm | - | - | -
PAS_FragB_0008_degradation_misfolding_c: PAS_FragB_0008 Misfolding | PAS_FragB_0008_misfolding → PAS_FragB_0008_subunit | cytoplasm | - | - | -
r_PAS_FragB_0008_subunit_degradation | 728 H2O + 728 ATP + PAS_FragB_0008_subunit → 728 H+ + 728 Phosphate + 17 L-Glutamine + 28 L-Glutamate + 728 ADP + 11 L-Methionine + 53 L-Serine + 42 L-Alanine + 36 L-Aspartate + 17 Glycine + 25 L-Asparagine + 22 L-Arginine + 8 L-Tryptophan + 35 L-Phenylalanine + 31 L-Lysine + 20 L-Tyrosine + 33 L-Threonine + 8 L-Cysteine + 67 L-Leucine + 19 L-Histidine + 28 L-Valine + 29 L-Proline + 32 L-Isoleucine | cytoplasm | - | - | -
ARGN_no_2_fwd: arginase | H2O + L-Arginine → Urea + Ornithine | cytoplasm | - | PAS_chr4_0684 | -
ORNDC_no_1_fwd: Ornithine Decarboxylase | H+ + Ornithine → CO2 + Putrescine | cytoplasm | - | PAS_chr3_0417 | -
SPMS_no_1_fwd: spermidine synthase | S-Adenosylmethioninamine + Putrescine → H+ + 5-Methylthioadenosine + Spermidine | cytoplasm | - | PAS_chr2-1_0885 | -
SPRMS_no_1_fwd: spermine synthase | S-Adenosylmethioninamine + Spermidine → H+ + 5-Methylthioadenosine + Spermine | cytoplasm | - | PAS_chr2-1_0885 | -
POLYAO3_no_1_fwd: poylamine oxidase | H2O + Oxygen + Spermine → H2O2 + 3-Aminopropanal + Spermidine | cytoplasm | - | PAS_chr3_0922 | -
ALDD22x_no_1_fwd: aldehyde dehydrogenase (3-aminopropanal, NAD) | H2O + NAD+ + 3-Aminopropanal → 2 H+ + NADH + beta-Alanine | cytoplasm | - | PAS_chr2-1_0453 | -
PANTS_no_1_fwd: pantothenate synthase | ATP + beta-Alanine + (R)-Pantoate → Diphosphate + H+ + AMP + (R)-Pantothenate | cytoplasm | - | PAS_chr1-4_0198 | -
PNTK_no_1_fwd: pantothenate kinase | ATP + (R)-Pantothenate → H+ + ADP + D-4'-Phosphopantothenate | cytoplasm | - | PAS_chr1-1_0324 | -
PPNCL3_no_1_fwd: phosphopantothenate-cysteine ligase | ATP + L-Cysteine + D-4'-Phosphopantothenate → Diphosphate + H+ + AMP + N-((R)-4-Phosphopantothenoyl)-L-cysteine | cytoplasm | - | PAS_chr2-2_0204 | -
SPRMS_no_2_fwd: spermine synthase | S-Adenosylmethioninamine + Spermidine → H+ + 5-Methylthioadenosine + Spermine | cytoplasm | - | PAS_chr4_0648 | -
SPMS_no_2_fwd: spermidine synthase | S-Adenosylmethioninamine + Putrescine → H+ + 5-Methylthioadenosine + Spermidine | cytoplasm | - | PAS_chr4_0648 | -
ALLTAHr_no_1_rvs: Allantoate amidinohydrolase, reversible | (-)-Ureidoglycolate + Urea → H2O + Allantoate | cytoplasm | - | PAS_chr2-1_0749 | -
ALLTAHr_no_1_fwd: Allantoate amidinohydrolase, reversible | H2O + Allantoate → (-)-Ureidoglycolate + Urea | cytoplasm | - | PAS_chr2-1_0749 | -
UGLYCHr_no_1_fwd: Ureidoglycolate hydrolase | H2O + 2 H+ + (-)-Ureidoglycolate → CO2 + 2 Ammonium + Glyoxylate | cytoplasm | - | PAS_chr2-1_0292 | -
MALS_no_2_fwd: malate synthase | H2O + Acetyl-CoA + Glyoxylate → H+ + CoA + L-Malate | cytoplasm | - | PAS_chr1-4_0459 | -
MDH_no_1_fwd: malate dehydrogenase | NAD+ + L-Malate → H+ + NADH + Oxaloacetate | cytoplasm | - | PAS_chr4_0815 | -
UGLYCHr_no_1_rvs: Ureidoglycolate hydrolase | CO2 + 2 Ammonium + Glyoxylate → H2O + 2 H+ + (-)-Ureidoglycolate | cytoplasm | - | PAS_chr2-1_0292 | -
UREASE_no_1_fwd: urea carboxylase | ATP + Bicarbonate + Urea → H+ + Phosphate + Allophanate + ADP | cytoplasm | - | PAS_chr4_0173 | -
ALPHNH_no_1_fwd: allophanate hydrolase | H2O + 3 H+ + Allophanate → 2 CO2 + 2 Ammonium | cytoplasm | - | PAS_chr4_0173 | -
UREASE_no_1_rvs: urea carboxylase | H+ + Phosphate + Allophanate + ADP → ATP + Bicarbonate + Urea | cytoplasm | - | PAS_chr4_0173 | -
CBPS_no_1_fwd: carbamoyl-phosphate synthase (glutamine-hydrolysing) | H2O + L-Glutamine + 2 ATP + Bicarbonate → 2 H+ + Phosphate + L-Glutamate + 2 ADP + Carbamoyl phosphate | cytoplasm | - | PAS_chr4_0138 and PAS_chr3_0799 | -
CBPS_no_2_fwd: carbamoyl-phosphate synthase (glutamine-hydrolysing) | H2O + L-Glutamine + 2 ATP + Bicarbonate → 2 H+ + Phosphate + L-Glutamate + 2 ADP + Carbamoyl phosphate | cytoplasm | - | PAS_chr2-2_0142 | -
ALLTNr_no_1_rvs: allantoinase, reversible reaction | H+ + Allantoate → H2O + Allantoin | cytoplasm | - | PAS_chr1-3_0023 | -
ALLTNr_no_1_fwd: allantoinase, reversible reaction | H2O + Allantoin → H+ + Allantoate | cytoplasm | - | PAS_chr1-3_0023 | -
ARGTRS_no_1_fwd: Arginyl-tRNA synthetase | ATP + L-Arginine + tRNA(Arg) → Diphosphate + AMP + L-Arginyl-tRNA(Arg) | cytoplasm | - | PAS_chr3_0166 | -
ARGTRNATR_no_1_fwd: L-Arginyl-tRNA:protein arginyltransferase | L-Arginyl-tRNA(Arg) + Protein → tRNA(Arg) + L-Arginyl-protein | cytoplasm | - | PAS_chr4_0401 | -
r_PAS_FragB_0009_peptide_translation | 706 H2O + 353 ATP + 353 GTP + 4 L-Tyrosyl-tRNA(Tyr) + 20 L-Alanyl-tRNA(Ala) + 7 L-Arginyl-tRNA(Arg) + 6 L-Asparaginyl-tRNA(Asn) + 4 L-Glutaminyl-tRNA(Gln) + 10 Glycyl-tRNA(Gly) + 2 L-Histidyl-tRNA(His) + 9 L-Isoleucyl-tRNA(Ile) + 16 L-Leucyl-tRNA(Leu) + 6 L-Lysine-tRNA (Lys) + 3 L-Methionyl-tRNA (Met) + 7 L-Phenylalanyl-tRNA(Phe) + 11 L-Prolyl-tRNA(Pro) + 16 L-Seryl-tRNA(Ser) + 9 L-Threonyl-tRNA(Thr) + 2 L-Tryptophanyl-tRNA(Trp) + 17 L-Valyl-tRNA(Val) + 14 L-Aspartyl-tRNA(Asp) + 13 L-Glutamyl-tRNA(Glu) → 706 H+ + 706 Phosphate + 353 ADP + 353 GDP + 4 tRNA(Tyr) + 20 tRNA(Ala) + 7 tRNA(Arg) + 6 tRNA(Asn) + 4 tRNA(Gln) + 10 tRNA(Gly) + 2 tRNA(His) + 9 tRNA(Ile) + 16 tRNA(Leu) + 6 tRNA(Lys) + 3 tRNA(Met) + 7 tRNA(Phe) + 11 tRNA(Pro) + 16 tRNA(Ser) + 9 tRNA(Thr) + 2 tRNA(Trp) + 17 tRNA(Val) + 14 tRNA(Asp) + 13 tRNA (Glu) + PAS_FragB_0009_peptide | cytoplasm | - | - | -
ASNTRS_no_1_fwd: Asparaginyl-tRNA synthetase | ATP + L-Asparagine + tRNA(Asn) → Diphosphate + AMP + L-Asparaginyl-tRNA(Asn) | cytoplasm | - | PAS_chr1-1_0390 | -
r_PAS_FragB_0019_peptide_translation | 1634 H2O + 817 ATP + 817 GTP + 15 L-Tyrosyl-tRNA(Tyr) + 29 L-Alanyl-tRNA(Ala) + 25 L-Arginyl-tRNA(Arg) + 11 L-Asparaginyl-tRNA(Asn) + 6 L-Cysteinyl-tRNA(Cys) + 13 L-Glutaminyl-tRNA(Gln) + 24 Glycyl-tRNA(Gly) + 8 L-Histidyl-tRNA(His) + 23 L-Isoleucyl-tRNA(Ile) + 40 L-Leucyl-tRNA(Leu) + 37 L-Lysine-tRNA (Lys) + 10 L-Methionyl-tRNA (Met) + 16 L-Phenylalanyl-tRNA(Phe) + 18 L-Prolyl-tRNA(Pro) + 19 L-Seryl-tRNA(Ser) + 19 L-Threonyl-tRNA(Thr) + 6 L-Tryptophanyl-tRNA(Trp) + 26 L-Valyl-tRNA(Val) + 29 L-Aspartyl-tRNA(Asp) + 34 L-Glutamyl-tRNA(Glu) → 1634 H+ + 1634 Phosphate + 817 ADP + 817 GDP + 15 tRNA(Tyr) + 29 tRNA(Ala) + 25 tRNA(Arg) + 11 tRNA(Asn) + 6 tRNA(Cys) + 13 tRNA(Gln) + 24 tRNA(Gly) + 8 tRNA(His) + 23 tRNA(Ile) + 40 tRNA(Leu) + 37 tRNA(Lys) + 10 tRNA(Met) + 16 tRNA(Phe) + 18 tRNA(Pro) + 19 tRNA(Ser) + 19 tRNA(Thr) + 6 tRNA(Trp) + 26 tRNA(Val) + 29 tRNA(Asp) + 34 tRNA (Glu) + PAS_FragB_0019_peptide | cytoplasm | - | - | -
ASPTRS_no_1_fwd: Aspartyl-tRNA synthetase | ATP + L-Aspartate + tRNA(Asp) → Diphosphate + AMP + L-Aspartyl-tRNA(Asp) | cytoplasm | - | PAS_chr1-4_0095 | -
r_PAS_FragB_0040_peptide_translation | 2206 H2O + 1103 ATP + 1103 GTP + 21 L-Tyrosyl-tRNA(Tyr) + 39 L-Alanyl-tRNA(Ala) + 31 L-Arginyl-tRNA(Arg) + 25 L-Asparaginyl-tRNA(Asn) + 8 L-Cysteinyl-tRNA(Cys) + 19 L-Glutaminyl-tRNA(Gln) + 31 Glycyl-tRNA(Gly) + 13 L-Histidyl-tRNA(His) + 38 L-Isoleucyl-tRNA(Ile) + 66 L-Leucyl-tRNA(Leu) + 26 L-Lysine-tRNA (Lys) + 9 L-Methionyl-tRNA (Met) + 26 L-Phenylalanyl-tRNA(Phe) + 23 L-Prolyl-tRNA(Pro) + 46 L-Seryl-tRNA(Ser) + 22 L-Threonyl-tRNA(Thr) + 2 L-Tryptophanyl-tRNA(Trp) + 35 L-Valyl-tRNA(Val) + 30 L-Aspartyl-tRNA(Asp) + 41 L-Glutamyl-tRNA(Glu) → 2206 H+ + 2206 Phosphate + 1103 ADP + 1103 GDP + 21 tRNA(Tyr) + 39 tRNA(Ala) + 31 tRNA(Arg) + 25 tRNA(Asn) + 8 tRNA(Cys) + 19 tRNA(Gln) + 31 tRNA(Gly) + 13 tRNA(His) + 38 tRNA(Ile) + 66 tRNA(Leu) + 26 tRNA(Lys) + 9 tRNA(Met) + 26 tRNA(Phe) + 23 tRNA(Pro) + 46 tRNA(Ser) + 22 tRNA(Thr) + 2 tRNA(Trp) + 35 tRNA(Val) + 30 tRNA(Asp) + 41 tRNA (Glu) + PAS_FragB_0040_peptide | cytoplasm | - | - | -
PAS_FragB_0040_Post_translation_PSTA_sec_RAC_complex | PAS_FragB_0040_peptide → PAS_FragB_0040_translocate_1 | cytoplasm | - | - | -